One subsystem of . (ModelSEED/MicrobiomeNotebooks), a genome-scale metabolic model of Clostridiales bacterium: 34 reactions and 26 genes.
The model file names no subsystems; reactions are grouped by the subsystem or pathway that their identifiers have in BiGG, VMH, KEGG or MetaCyc, so a group may be only a fragment of its pathway.

1. S-Adenosyl-L-methionine:precorrin-4 C20-methyltransferase, EC 2.1.1.130
   S-Adenosyl-L-methionine + Precorrin 2 <-> S-Adenosyl-homocysteine + H+ + Precorrin 3A  (cytosol)
   Genes: JCPJNN_30085

2. cobalt-precorrin-4 methyltransferase, EC 2.1.1.133
   S-Adenosyl-L-methionine + Cobalt-precorrin 4 <-> S-Adenosyl-homocysteine + H+ + Cobalt-precorrin 5  (cytosol)
   Genes: JCPJNN_30075

3. S-adenosyl-L-methionine:precorrin-4 C11 methyltransferase, EC 2.1.1.133
   S-Adenosyl-L-methionine + Precorrin 4 <-> S-Adenosyl-homocysteine + H+ + Precorrin 5  (cytosol)
   Genes: JCPJNN_30075

4. S-adenosyl-L-methionine:cobalt-precorrin-5B (C1)-methyltransferase, EC 2.1.1.195
   S-Adenosyl-L-methionine + Cobalt-precorrin 5B <-> S-Adenosyl-homocysteine + H+ + Cobalt-precorrin 6  (cytosol)
   Genes: JCPJNN_30080

5. S-Adenosyl-L-methionine:precorrin-3B C17-methyltransferase, EC 2.1.1.131
   S-Adenosyl-L-methionine + Precorrin 3B <-> S-Adenosyl-homocysteine + 2 H+ + Precorrin 4  (cytosol)
   Genes: JCPJNN_30065

6. precorrin-3B C17-methyltransferase, EC 2.1.1.131
   S-Adenosyl-L-methionine + Cobalt-precorrin 3 <-> S-Adenosyl-homocysteine + Cobalt-precorrin 4  (cytosol)
   Genes: JCPJNN_30065

7. precorrin-6A reductase, EC 1.3.1.54
   NADPH + H+ + Cobalt-precorrin 6 <-> NADP + Cobalt-precorrin 6B  (cytosol)
   Genes: JCPJNN_30060

8. cobalt-precorrin 5A acylhydrolase, EC 3.7.1.12
   H2O + Cobalt-precorrin 5 <-> Acetaldehyde + Cobalt-precorrin 5B  (cytosol)
   Genes: JCPJNN_30070

9. ATP:cob(I)yrinic acid-a,c-diamide Cobeta-adenosyltransferase, EC 2.5.1.17
   ATP + H+ + Cob(I)yrinate diamide -> Triphosphate + Adenosyl cobyrinate diamide  (cytosol)
   Genes: JCPJNN_05865 or JCPJNN_06340

10. ATP:cob(I)alamin Co-beta-adenosyltransferase, EC 2.5.1.17
   ATP + Cbl <-> Calomide + Triphosphate  (cytosol)
   Genes: JCPJNN_05865 or JCPJNN_06340

11. Adenosylcobalamin 5'-phosphate synthase, EC 2.7.8.26
   alpha-Ribazole + Adenosylcobinamide-GDP <-> H+ + GMP + Calomide  (cytosol)
   Genes: JCPJNN_30040

12. adenosylcobyric acid synthase (glutamine-hydrolysing), EC 6.3.5.10
   4 H2O + 4 ATP + 4 L-Glutamine + Adenosyl cobyrinate diamide -> 4 ADP + 4 Phosphate + 4 L-Glutamate + 4 H+ + Adenosylcobyric acid  (cytosol)
   Genes: JCPJNN_30015

13. adenosylcobyric acid:(R)-1-aminopropan-2-yl phosphate ligase, EC 6.3.1.10
   ATP + (R)-1-Aminopropan-2-yl phosphate + Adenosylcobyric acid -> ADP + Phosphate + H+ + Adenosyl cobinamide phosphate  (cytosol)
   Genes: JCPJNN_30025

14. Adenosyl cobinamide phosphate guanyltransferase, EC 2.7.7.62
   GTP + Adenosyl cobinamide phosphate -> PPi + H+ + Adenosylcobinamide-GDP  (cytosol)
   Genes: JCPJNN_30045

15. adenosylcobyric acid:(R)-1-aminopropan-2-ol ligase (ADP-forming), EC 6.3.1.10
   ATP + 1-Aminopropan-2-ol + Adenosylcobyric acid -> ADP + Phosphate + H+ + Adenosyl cobinamide  (cytosol)
   Genes: JCPJNN_30025

16. Adenosyl cobinamide kinase, EC 2.7.1.156
   ATP + Adenosyl cobinamide -> ADP + H+ + Adenosyl cobinamide phosphate  (cytosol)
   Genes: JCPJNN_30035 or JCPJNN_30045

17. rxn04413, EC 2.7.1.156
   GTP + Adenosyl cobinamide -> GDP + H+ + Adenosyl cobinamide phosphate  (cytosol)
   Genes: JCPJNN_30035 or JCPJNN_30045

18. 5-aminolevulinate hydro-lyase (adding 5-aminolevulinate and cyclizing; porphobilinogen-forming), EC 4.2.1.24
   2 5-Aminolevulinate -> 2 H2O + H+ + Porphobilinogen  (cytosol)
   Genes: JCPJNN_18275

19. porphobilinogen:(4-[2-carboxyethyl]-3-[carboxymethyl]pyrrol-2-yl)methyltransferase (hydrolysing), EC 2.5.1.61, 4.3.1.8
   H2O + 4 Porphobilinogen -> 4 NH3 + Hydroxymethylbilane  (cytosol)
   Genes: JCPJNN_18265

20. Hydroxymethylbilane hydro-lyase(cyclizing), EC 4.2.1.75
   Hydroxymethylbilane <-> H2O + UroporphyrinogenIII  (cytosol)
   Genes: JCPJNN_18270

21. S-Adenosyl-L-methionine:uroporphyrin-III C-methyltransferase, EC 1.3.1.76
   NAD + Precorrin 2 <-> NADH + 2 H+ + Sirohydrochlorin  (cytosol)
   Genes: JCPJNN_18260

22. sirohydrochlorin cobalt-lyase, EC 4.99.1.3
   Co2+ + Sirohydrochlorin <-> 2 H+ + Cobalt-precorrin 2  (cytosol)
   Genes: JCPJNN_30085

23. S-Adenosyl-L-methionine:uroporphyrin-III C-methyltransferase, EC 4.99.1.4
   2 H+ + Siroheme <-> Sirohydrochlorin + Fe2+  (cytosol)
   Genes: JCPJNN_18260

24. L-threonine-O-3-phosphate carboxy-lyase, EC 4.1.1.81
   H+ + L-Threonine phosphate -> CO2 + (R)-1-Aminopropan-2-yl phosphate  (cytosol)
   Genes: JCPJNN_30020

25. (S)-4-Amino-5-oxopentanoate 4,5-aminomutase, EC 5.4.3.8
   5-Aminolevulinate <-> L-Glutamate1-semialdehyde  (cytosol)
   Genes: JCPJNN_18280

26. precorrin-8X methylmutase, EC 5.4.1.2, 5.4.99.60
   2 H+ + Cobalt-precorrin 8 <-> Cobyrinate  (cytosol)
   Genes: JCPJNN_30010

27. cobyrinate:L-glutamine amido-ligase (ADP-forming), EC 6.3.5.11
   2 H2O + 2 ATP + 2 L-Glutamine + Cobyrinate -> 2 ADP + 2 Phosphate + 2 L-Glutamate + 2 H+ + Cob(II)yrinate diamide  (cytosol)
   Genes: JCPJNN_30055

28. cob(I)alamin:NAD+ oxidoreductase, EC 1.16.1.4
   NAD + H+ + 2 Cbl <-> NADH + 2 Vitamin B12r  (cytosol)
   Genes: JCPJNN_25340

29. ATP:cobinamide Cobeta-adenosyltransferase, EC 2.5.1.17
   ATP + H+ + Cobinamide -> Triphosphate + Adenosyl cobinamide  (cytosol)
   Genes: JCPJNN_05865 or JCPJNN_06340 or JCPJNN_06340

30. Nicotinate-nucleotide:dimethylbenzimidazole phospho-D-ribosyltransferase, EC 2.4.2.21
   Nicotinate ribonucleotide + Dimethylbenzimidazole <-> H+ + Niacin + alpha-Ribazole 5'-phosphate  (cytosol)
   Genes: JCPJNN_30050

31. alpha-ribazole 5-phosphate phosphatase, EC 3.1.3.73
   H2O + alpha-Ribazole 5'-phosphate -> Phosphate + alpha-Ribazole  (cytosol)
   Genes: JCPJNN_30030

32. Precorrin 8X 11,12-methylmutase, EC 5.4.1.2, 5.4.99.61
   3 H+ + Precorrin 8 <-> Hydrogenobyrinate  (cytosol)
   Genes: JCPJNN_30010

33. precorrin-6Y:NADP+ oxidoreductase, EC 1.3.1.54
   NADP + Precorrin 6B <-> NADPH + H+ + Precorrin 6A  (cytosol)
   Genes: JCPJNN_30060 or JCPJNN_30060

34. Bilirubin beta-diglucuronide glucuronosohydrolase, EC 1.-.-.-, 3.2.1.31
   2 H2O + Bilirubin-bisglucuronoside + 3 AH2 <-> 2 Glucuronate + D-Urobilinogen + 3 A  (cytosol)
   Genes: JCPJNN_08060 or JCPJNN_21100

Genes: JCPJNN_30075, JCPJNN_30025, JCPJNN_30085, JCPJNN_18265, JCPJNN_18270, JCPJNN_05865, JCPJNN_06340, JCPJNN_18275, JCPJNN_18260, JCPJNN_30020, JCPJNN_30035, JCPJNN_30045, JCPJNN_18280, JCPJNN_30015, JCPJNN_30010, JCPJNN_25340, JCPJNN_30070, JCPJNN_30080, JCPJNN_30030, JCPJNN_30040, JCPJNN_30065, JCPJNN_30055, JCPJNN_30050, JCPJNN_30060, JCPJNN_08060, JCPJNN_21100

Subsystem: Porphyrin and chlorophyll metabolism